One subsystem of NL_bin_23_pep (JianfengLiu1/Biohydrogen_GEMs_iMeta), a genome-scale metabolic model of an organism or community that the file does not name: 32 reactions and 5 genes.
The model file names no subsystems; reactions are grouped by the subsystem or pathway that their identifiers have in BiGG, VMH, KEGG or MetaCyc, so a group may be only a fragment of its pathway.

reaction | equation | compartment | EC | gene rule | PMID
Acetyl-CoA C-acyltransferase (hexanoyl-CoA) (r) | Acetyl-CoA + Hexanoyl-CoA (n-C6:0CoA) ⇌ 3-Oxooctanoyl-CoA + Coenzyme A | cytosol | 2.3.1.9 | - | -
3-hydroxyacyl-CoA dehydrogenase (3-oxooctanoyl-CoA) | 3-Oxooctanoyl-CoA + H+ + Nicotinamide adenine dinucleotide - reduced ⇌ (S)-3-Hydroxyoctanoyl-CoA + Nicotinamide adenine dinucleotide | cytosol | 1.1.1.211, 1.1.1.35 | NL_bin_23_GM000992 | -
3-hydroxyacyl-CoA dehydratase (3-hydroxyoctanoyl-CoA) | (S)-3-Hydroxyoctanoyl-CoA ⇌ H2O + Trans-Oct-2-enoyl-CoA | cytosol | 4.2.1.17, 4.2.1.74 | NL_bin_23_GM000220 | -
Acetyl-CoA C-acyltransferase (octanoyl-CoA) (r) | Acetyl-CoA + Octanoyl-CoA (n-C8:0CoA) ⇌ 3-Oxodecanoyl-CoA + Coenzyme A | cytosol | 2.3.1.16, 2.3.1.9 | - | -
3-hydroxyacyl-CoA dehydrogenase (3-oxodecanoyl-CoA) | 3-Oxodecanoyl-CoA + H+ + Nicotinamide adenine dinucleotide - reduced ⇌ (S)-3-Hydroxydecanoyl-CoA + Nicotinamide adenine dinucleotide | cytosol | 1.1.1.211, 1.1.1.35 | NL_bin_23_GM000992 | -
3-hydroxyacyl-CoA dehydratase (3-hydroxydecanoyl-CoA) | (S)-3-Hydroxydecanoyl-CoA ⇌ Trans-Dec-2-enoyl-CoA + H2O | cytosol | 4.2.1.17, 4.2.1.74 | NL_bin_23_GM000220 | -
Acetyl-CoA C-acyltransferase (dodecanoyl-CoA) (r) | Acetyl-CoA + Dodecanoyl-CoA (n-C12:0CoA) ⇌ 3-Oxotetradecanoyl-CoA + Coenzyme A | cytosol | 2.3.1.16, 2.3.1.9 | - | -
3-hydroxyacyl-CoA dehydrogenase (3-oxotetradecanoyl-CoA) | 3-Oxotetradecanoyl-CoA + H+ + Nicotinamide adenine dinucleotide - reduced ⇌ (S)-3-Hydroxytetradecanoyl-CoA + Nicotinamide adenine dinucleotide | cytosol | 1.1.1.211, 1.1.1.35 | NL_bin_23_GM000992 | -
3-hydroxyacyl-CoA dehydratase (3-hydroxytetradecanoyl-CoA) | (S)-3-Hydroxytetradecanoyl-CoA ⇌ H2O + Trans-Tetradec-2-enoyl-CoA | cytosol | 4.2.1.17, 4.2.1.74 | NL_bin_23_GM000220 | -
Acyl-CoA dehydrogenase (tetradecanoyl-CoA) | Flavin adenine dinucleotide oxidized + Tetradecanoyl-CoA (n-C14:0CoA) ⇌ Flavin adenine dinucleotide reduced + Trans-Tetradec-2-enoyl-CoA | cytosol | 1.3.3.6, 1.3.8.7, 1.3.8.8, 1.3.8.9, 1.3.99.-, 1.3.99.3 | - | -
3-cis-2-trans-enoyl-CoA isomerase | Tetradecenoyl-CoA (n-C14:1CoA) ⇌ Trans-Tetradec-2-enoyl-CoA | cytosol | 5.3.3.8 | NL_bin_23_GM000220 | -
Acyl-CoA dehydrogenase (dodecanoyl-CoA) | Dodecanoyl-CoA (n-C12:0CoA) + Flavin adenine dinucleotide oxidized ⇌ Trans-Dodec-2-enoyl-CoA + Flavin adenine dinucleotide reduced | cytosol | 1.3.3.6, 1.3.8.7, 1.3.8.8, 1.3.99.-, 1.3.99.3 | - | -
3-hydroxyacyl-CoA dehydratase (3-hydroxydodecanoyl-CoA) | (S)-3-Hydroxydodecanoyl-CoA ⇌ Trans-Dodec-2-enoyl-CoA + H2O | cytosol | 4.2.1.17, 4.2.1.74 | NL_bin_23_GM000220 | -
Acetyl-CoA:oxalate CoA-transferase | Acetyl-CoA + Oxalate ⇌ Acetate + Oxalyl-CoA | cytosol | - | NL_bin_23_GM000195 | -
3-cis-2-trans-enoyl-CoA isomerase | Hexadecenoyl-CoA (n-C16:1CoA) ⇌ Trans-Hexadec-2-enoyl-CoA | cytosol | 5.3.3.8 | NL_bin_23_GM000220 | -
3-hydroxyacyl-CoA dehydratase (3-hydroxyhexadecanoyl-CoA) | (S)-3-Hydroxyhexadecanoyl-CoA ⇌ H2O + Trans-Hexadec-2-enoyl-CoA | cytosol | 4.2.1.17, 4.2.1.74 | NL_bin_23_GM000220 | -
3-cis-2-trans-enoyl-CoA isomerase | Octadecenoyl-CoA (n-C18:1CoA) ⇌ Trans-Octadec-2-enoyl-CoA | cytosol | 5.3.3.8 | NL_bin_23_GM000220 | -
3-hydroxyacyl-CoA dehydratase (3-hydroxyoctadecanoyl-CoA) | (S)-3-Hydroxyoctadecanoyl-CoA ⇌ H2O + Trans-Octadec-2-enoyl-CoA | cytosol | 4.2.1.134, 4.2.1.17 | NL_bin_23_GM000220 | -
3-hydroxyacyl-CoA dehydrogenase (acetoacetyl-CoA) | Acetoacetyl-CoA + H+ + Nicotinamide adenine dinucleotide - reduced ⇌ (S)-3-Hydroxybutanoyl-CoA + Nicotinamide adenine dinucleotide | cytosol | 1.1.1.35 | NL_bin_23_GM000992 | -
3-hydroxyacyl-CoA dehydratase (3-hydroxybutanoyl-CoA) | (S)-3-Hydroxybutanoyl-CoA ⇌ Crotonoyl-CoA + H2O | cytosol | 4.2.1.150, 4.2.1.17, 4.2.1.55 | NL_bin_23_GM000220 | -
Acyl-CoA dehydrogenase (butanoyl-CoA) | Crotonoyl-CoA + Flavin adenine dinucleotide reduced → Butanoyl-CoA + Flavin adenine dinucleotide oxidized | cytosol | - | NL_bin_23_GM000301 or NL_bin_23_GM000302 | -
Acetyl-CoA C-acyltransferase (butanoyl-CoA) (r) | Acetyl-CoA + Butanoyl-CoA ⇌ 3-Oxohexanoyl-CoA + Coenzyme A | cytosol | 2.3.1.16, 2.3.1.9 | - | -
3-hydroxyacyl-CoA dehydrogenase (3-oxohexanoyl-CoA) | 3-Oxohexanoyl-CoA + H+ + Nicotinamide adenine dinucleotide - reduced ⇌ (S)-3-Hydroxyhexanoyl-CoA + Nicotinamide adenine dinucleotide | cytosol | 1.1.1.211, 1.1.1.35 | NL_bin_23_GM000992 | -
3-hydroxyacyl-CoA dehydratase (3-hydroxyhexanoyl-CoA) | (S)-3-Hydroxyhexanoyl-CoA ⇌ H2O + Trans-Hex-2-enoyl-CoA | cytosol | 4.2.1.17, 4.2.1.74 | NL_bin_23_GM000220 | -
3-hydroxyacyl-CoA dehydrogenase (3-oxododecanoyl-CoA) | 3-Oxododecanoyl-CoA + H+ + Nicotinamide adenine dinucleotide - reduced ⇌ (S)-3-Hydroxydodecanoyl-CoA + Nicotinamide adenine dinucleotide | cytosol | 1.1.1.211, 1.1.1.35 | NL_bin_23_GM000992 | -
Acetyl-CoA C-acyltransferase (3-oxovaleryl-CoA) | Acetyl-CoA + Propanoyl-CoA ⇌ 3-Ocopentanoyl-CoA + Coenzyme A | cytosol | - | - | -
3-hydroxyacyl-CoA dehydrogenase (3-hydroxyacyl-CoA dehydrogenase (3-oxovaleryl-CoA)) | 3-Ocopentanoyl-CoA + H+ + Nicotinamide adenine dinucleotide - reduced ⇌ 3-Hydroxypentoyl-CoA + Nicotinamide adenine dinucleotide | cytosol | - | NL_bin_23_GM000992 | -
3-hydroxyacyl-CoA dehydratase (3-hydroxypentanoyl-CoA) | 3-Hydroxypentoyl-CoA ⇌ H2O + Pent-2-enoyl-CoA | cytosol | - | NL_bin_23_GM000220 | -
3-hydroxyacyl-CoA dehydrogenase (3-oxohexadecanoyl-CoA) | 3-Oxohexadecanoyl-CoA + H+ + Nicotinamide adenine dinucleotide - reduced ⇌ (S)-3-Hydroxyhexadecanoyl-CoA + Nicotinamide adenine dinucleotide | cytosol | 1.1.1.211, 1.1.1.35 | NL_bin_23_GM000992 | -
3-hydroxyacyl-CoA dehydrogenase (3-oxohexadecanoyl-CoA) | (S)-3-Hydroxyhexadecanoyl-CoA + Nicotinamide adenine dinucleotide → 3-Oxohexadecanoyl-CoA + H+ + Nicotinamide adenine dinucleotide - reduced | cytosol | 1.1.1.211, 1.1.1.35 | - | -
3-hydroxyacyl-CoA dehydrogenase (3-oxooctadecanoyl-CoA), peroxisomal | 3-Oxooctadecanoyl-CoA + H+ + Nicotinamide adenine dinucleotide - reduced ⇌ (S)-3-Hydroxyoctadecanoyl-CoA + Nicotinamide adenine dinucleotide | cytosol | 1.1.1.35 | NL_bin_23_GM000992 | -
3-hydroxyacyl-CoA dehydrogenase (3-oxooctadecanoyl-CoA) | (S)-3-Hydroxyoctadecanoyl-CoA + Nicotinamide adenine dinucleotide → 3-Oxooctadecanoyl-CoA + H+ + Nicotinamide adenine dinucleotide - reduced | cytosol | 1.1.1.35 | NL_bin_23_GM000220 | -

Genes: NL_bin_23_GM000301, NL_bin_23_GM000302, NL_bin_23_GM000195, NL_bin_23_GM000220, NL_bin_23_GM000992

Subsystem: Membrane Lipid Metabolism